Lactobacillus plantarum strain NAB2 (Tjmoutinho/Lactobacillus): Cysteine and methionine metabolism
Organism: Lactiplantibacillus plantarum
18 reactions and 19 genes.
The model file names no subsystems; reactions are grouped by the subsystem or pathway that their identifiers have in BiGG, VMH, KEGG or MetaCyc, so a group may be only a fragment of its pathway.

1. acetyl-CoA:L-serine O-acetyltransferase, EC 2.3.1.30
   Acetyl-CoA + L-Serine => CoA + O-Acetyl-L-serine  (cytosol)
   Genes: 1590_._200_._peg_._3560

2. Methylthioadenosine methylthioribohydrolase, EC 3.2.2.16, 3.2.2.9
   H2O + 5-Methylthioadenosine <=> Adenine + 5-Methylthio-D-ribose  (cytosol)
   Genes: 1590_._200_._peg_._3635 and 1590_._200_._peg_._3635

3. S-Adenosyl-L-homocysteine homocysteinylribohydrolase, EC 3.2.2.9
   H2O + S-Adenosyl-homocysteine <=> Adenine + S-Ribosylhomocysteine  (cytosol)
   Genes: 1590_._200_._peg_._3635 and 1590_._200_._peg_._3635

4. L-Cysteine hydrogen-sulfide-lyase (deaminating; pyruvate-forming), EC 4.1.99.1, 4.4.1.1, 4.4.1.28
   H2O + L-Cysteine => NH3 + Pyruvate + H+ + H2S  (cytosol)
   Genes: 1590_._200_._peg_._3559

5. O4-succinyl-L-homoserine:hydrogen sulfide S-(3-amino-3-carboxypropyl)transferase, EC 2.5.1.-, 2.5.1.48
   H2S + O-Succinyl-L-homoserine => Succinate + Homocysteine  (cytosol)
   Genes: 1590_._200_._peg_._3258

6. S-Adenosyl-L-methionine:L-homocysteine S-methyltransferase, EC 2.1.1.10
   S-Adenosyl-L-methionine + Homocysteine => S-Adenosyl-homocysteine + L-Methionine + H+  (cytosol)
   Genes: 1590_._200_._peg_._616

7. S-Adenosyl-L-homocysteine hydrolase, EC 3.3.1.1
   H2O + S-Adenosyl-homocysteine <=> Homocysteine + Adenosine  (cytosol)
   Genes: 1590_._200_._peg_._26 or 1590_._200_._peg_._770

8. 5-Methyltetrahydropteroyltri-L-glutamate:L-homocysteine S-methyltransferase, EC 2.1.1.14
   Homocysteine + 5-Methyltetrahydropteroyltri-L-glutamate <=> L-Methionine + Tetrahydropteroyltri-L-glutamate  (cytosol)
   Genes: 1590_._200_._peg_._1443 or 1590_._200_._peg_._3171

9. ATP:L-methionine S-adenosyltransferase, EC 2.5.1.6
   H2O + ATP + L-Methionine => Phosphate + PPi + S-Adenosyl-L-methionine + H+  (cytosol)
   Genes: 1590_._200_._peg_._619

10. 2-keto-4-methylthiobutyrate transamination, EC 2.6.1.5, 2.6.1.57
   L-Glutamate + 4-methylthio 2-oxobutyrate <=> 2-Oxoglutarate + L-Methionine  (cytosol)
   Genes: 1590_._200_._peg_._1170

11. 5-Methyltetrahydrofolate:L-homocysteine S-methyltransferase, EC 2.1.1.13
   Homocysteine + 5-Methyltetrahydrofolate => L-Methionine + Tetrahydrofolate  (cytosol)

12. O-acetyl-L-homoserine:hydrogen sulfide S-(3-amino-3-carboxypropyl)transferase, EC 2.5.1.49, 4.2.99.10
   H2S + O-Acetyl-L-homoserine => Acetate + Homocysteine  (cytosol)
   Genes: 1590_._200_._peg_._3258

13. O-Acetyl-L-homoserine succinate-lyase (adding cysteine), EC 2.5.1.48
   L-Cysteine + O-Acetyl-L-homoserine <=> Acetate + H+ + Cystathionine  (cytosol)
   Genes: 1590_._200_._peg_._3337

14. Acetyl-CoA:L-homoserine O-acetyltransferase, EC 2.3.1.31
   Acetyl-CoA + L-Homoserine => CoA + O-Acetyl-L-homoserine  (cytosol)
   Genes: 1590_._200_._peg_._417

15. O-acetyl-L-homoserine acetate-lyase (L-homocysteine forming)
   H2S2O3 + O-Acetyl-L-homoserine + trdrd => Acetate + H+ + Sulfite + Homocysteine + trdox  (cytosol)
   Genes: 1590_._200_._peg_._3258

16. 3-Mercaptolactate:NAD+ oxidoreductase, EC 1.1.1.27
   NAD + 3-Mercaptolactate <=> NADH + H+ + Mercaptopyruvate  (cytosol)
   Genes: 1590_._200_._peg_._1027 or 1590_._200_._peg_._1161 or 1590_._200_._peg_._1695 or 1590_._200_._peg_._3721 or 1590_._200_._peg_._427

17. Succinyl-CoA:L-homoserine O-succinyltransferase, EC 2.3.1.46
   Succinyl-CoA + L-Homoserine => CoA + O-Succinyl-L-homoserine  (cytosol)
   Genes: 1590_._200_._peg_._3259

18. O-Succinyl-L-homoserine succinate-lyase (deaminating; 2-oxobutanoate-forming), EC 2.5.1.48, 4.3.1.-
   H2O + O-Succinyl-L-homoserine => NH3 + Succinate + H+ + 2-Oxobutyrate  (cytosol)
   Genes: 1590_._200_._peg_._3337

Genes: 1590_._200_._peg_._3560, 1590_._200_._peg_._3635, 1590_._200_._peg_._616, 1590_._200_._peg_._3258, 1590_._200_._peg_._1443, 1590_._200_._peg_._3171, 1590_._200_._peg_._3559, 1590_._200_._peg_._619, 1590_._200_._peg_._3337, 1590_._200_._peg_._417, 1590_._200_._peg_._1027, 1590_._200_._peg_._1161, 1590_._200_._peg_._1695, 1590_._200_._peg_._3721, 1590_._200_._peg_._427, 1590_._200_._peg_._1170, 1590_._200_._peg_._26, 1590_._200_._peg_._770, 1590_._200_._peg_._3259